One subsystem of 1841867.273 (emmamglass/ProbioticsAndWomensHealth), a genome-scale metabolic model of Merdimmobilis hominis: 3 reactions and 3 genes.
The model file names no subsystems; reactions are grouped by the subsystem or pathway that their identifiers have in BiGG, VMH, KEGG or MetaCyc, so a group may be only a fragment of its pathway.
The model names genes by KEGG entries, such as bagr:BA6348_25795. These are probably homologs, not this organism's own genes.

reaction | equation | compartment | EC | gene rule | PMID
(5-L-Glutamyl)-Peptide:Taurine 5-Glutamyltransferase | Taurine + (5-L-Glutamyl)-peptide <=> 5-Glutamyl-taurine + Peptide | cytosol | 2.3.2.2 | bagr:BA6348_25795 | -
Acetyl-Coa:Phosphate Acetyltransferase | Phosphate + Acetyl-CoA <=> Acetylphosphate + CoA | cytosol | 2.3.1.8 | rus:RBI_I00814 | -
Acetate Kinase (Ec:2.7.2.1) | ATP + Acetate <=> ADP + Acetylphosphate | cytosol | 2.7.2.1, 2.7.2.15 | rch:RUM_02070 | -

Genes: bagr:BA6348_25795, rus:RBI_I00814, rch:RUM_02070

Subsystem: Taurine and hypotaurine metabolism